One subsystem of Cutibacterium_acnes_KPA171202_SEED_model (Waschina/gapseqEval), a genome-scale metabolic model of Cutibacterium acnes KPA171202: 10 reactions and 6 genes.
The model file names no subsystems; reactions are grouped by the subsystem or pathway that their identifiers have in BiGG, VMH, KEGG or MetaCyc, so a group may be only a fragment of its pathway.

1. 5,10-methylenetetrahydrofolate:NADP+ oxidoreductase, EC 1.5.1.5
   NADP + 5-10-Methylenetetrahydrofolate <=> NADPH + 5-10-Methenyltetrahydrofolate  (cytosol_0)
   Genes: fig|267747.46.peg.1898 and fig|267747.46.peg.1898

2. 5,10-Methenyltetrahydrofolate 5-hydrolase(decyclizing), EC 3.5.4.9
   H2O + 5-10-Methenyltetrahydrofolate <=> H+ + 10-Formyltetrahydrofolate  (cytosol_0)
   Genes: fig|267747.46.peg.53 or (fig|267747.46.peg.1898 and fig|267747.46.peg.1898)

3. Formate:tetrahydrofolate ligase (ADP-forming), EC 6.3.4.3
   ATP + Formate + Tetrahydrofolate <=> ADP + Phosphate + 10-Formyltetrahydrofolate  (cytosol_0)
   Genes: fig|267747.46.peg.53

4. rxn03005, EC 2.1.2.2
   2 H+ + Tetrahydrofolate + N-Formyl-GAR <=> H2O + 5-10-Methenyltetrahydrofolate + GAR  (cytosol_0)
   Genes: fig|267747.46.peg.1903

5. S Aminomethyldihydrolipoylprotein 6S tetrahydrofolate aminomethyltransferase ammonia forming, EC 2.1.2.10
   H2O + 5-10-Methenyltetrahydrofolate <=> H+ + 5-Formyltetrahydrofolate  (cytosol_0)
   Genes: fig|267747.46.peg.1903

6. 5-Formyltetrahydrofolate:L-glutamate N-formiminotransferase, EC 2.1.2.5
   L-Glutamate + 5-Formyltetrahydrofolate <=> H+ + Tetrahydrofolate + N-Formyl-L-glutamate  (cytosol_0)
   Genes: fig|267747.46.peg.1301

7. 5,6,7,8-Tetrahydrofolate:NADP+ oxidoreductase, EC 1.5.1.3
   NADP + Tetrahydrofolate <=> NADPH + H+ + Dihydrofolate  (cytosol_0)
   Genes: fig|267747.46.peg.1819

8. Dihydrofolate:NADP+ oxidoreductase, EC 1.5.1.3
   NADP + Dihydrofolate <=> NADPH + H+ + Folate  (cytosol_0)
   Genes: fig|267747.46.peg.1819

9. 5-Formyltetrahydrofolate cyclo-ligase (ADP-forming), EC 6.3.3.2
   ATP + 5-Formyltetrahydrofolate => ADP + Phosphate + 5-10-Methenyltetrahydrofolate  (cytosol_0)
   Genes: fig|267747.46.peg.540

10. 5-methyltetrahydrofolate:NADP+ oxidoreductase, EC 1.5.1.20
   H+ + NADPH + 5-10-Methylenetetrahydrofolate => 5-Methyltetrahydrofolate + NADP  (cytosol_0)
   Genes: unknown gene

Subsystem: One carbon pool by folate